205920.11 (emmamglass/PATHGENN): Glutathione metabolism
Organism: Ehrlichia chaffeensis str. Arkansas
4 reactions and 4 genes.
The model file names no subsystems; reactions are grouped by the subsystem or pathway that their identifiers have in BiGG, VMH, KEGG or MetaCyc, so a group may be only a fragment of its pathway.
The model names genes by KEGG entries, such as ech:ECH_0369. These are probably homologs, not this organism's own genes.

1. Cytosol Aminopeptidase, EC 3.4.11.1, 3.4.11.2, 3.4.11.23
   R-S-Cysteinylglycine + H2O <=> Glycine + R-S-Alanine  (cytosol)
   Genes: ech:ECH_0369 or tid:Thein_1728

2. L-cysteinylglycine dipeptidase, EC 3.4.11.1, 3.4.11.2, 3.4.11.23
   Cys-Gly + H2O <=> L-Cysteine + Glycine  (cytosol)
   Genes: ech:ECH_0369 or tid:Thein_1728

3. Glutathione Synthase, EC 6.3.2.3
   gamma-Glutamylcysteine + ATP + Glycine => ADP + Phosphate + GSH + H+  (cytosol)
   Genes: ech:ECH_0336

4. Isocitrate Dehydrogenase (Nadp+), EC 1.1.1.42
   NADP + Isocitrate => NADPH + CO2 + 2-Oxoglutarate  (cytosol)
   Genes: ech:ECH_1114

Genes: ech:ECH_0369, tid:Thein_1728, ech:ECH_1114, ech:ECH_0336